One subsystem of KBase model GCF_001028705.1, a genome-scale metabolic model of Croceicoccus naphthovorans: 8 reactions and 8 genes.
The model file names no subsystems; reactions are grouped by the subsystem or pathway that their identifiers have in BiGG, VMH, KEGG or MetaCyc, so a group may be only a fragment of its pathway.

1. UDP-N-acetylmuramate:NADP+ oxidoreductase, EC 1.1.1.158, 1.3.1.98
   NADP + UDP-MurNAc <-> NADPH + H+ + UDP-N-acetylglucosamine enolpyruvate  (cytosol)
   Genes: AB433_RS13520

2. Phosphoenolpyruvate:UDP-N-acetyl-D-glucosamine 1-carboxyvinyl-transferase, EC 2.5.1.7
   UDP-N-acetylglucosamine + Phosphoenolpyruvate <-> Phosphate + UDP-N-acetylglucosamine enolpyruvate  (cytosol)
   Genes: AB433_RS17060

3. Acetyl-CoA:D-glucosamine-1-phosphate N-acetyltransferase, EC 2.3.1.157
   Acetyl-CoA + D-Glucosamine1-phosphate -> CoA + H+ + N-Acetyl-D-glucosamine1-phosphate  (cytosol)
   Genes: AB433_RS03140

4. UTP:N-acetyl-alpha-D-glucosamine-1-phosphate uridylyltransferase, EC 2.7.7.23
   UTP + N-Acetyl-D-glucosamine1-phosphate <-> PPi + UDP-N-acetylglucosamine  (cytosol)
   Genes: AB433_RS03140

5. UDP-N-acetyl-D-glucosamine 2-epimerase, EC 3.2.1.183, 5.1.3.14
   H2O + UDP-N-acetylglucosamine -> UDP + N-Acetyl-D-mannosamine  (cytosol)
   Genes: AB433_RS16485

6. UDP-N-acetyl-D-glucosamine 4-epimerase, EC 5.1.3.2, 5.1.3.7
   UDP-N-acetylglucosamine <-> UDP-N-acetyl-D-galactosamine  (cytosol)
   Genes: AB433_RS01920 and AB433_RS13115 and AB433_RS17000

7. UDP-N-acetyl-D-glucosamine 2-epimerase, EC 5.1.3.14
   UDP-N-acetylglucosamine <-> UDP-N-acetyl-D-mannosamine  (cytosol)
   Genes: AB433_RS16485

8. D-Glucosamine 1-phosphate 1,6-phosphomutase, EC 5.4.2.10
   D-Glucosamine1-phosphate <-> D-Glucosamine phosphate  (cytosol)
   Genes: AB433_RS01375

Subsystem: Amino sugar and nucleotide sugar metabolism